Acidithiobacillus_caldus_ac_classic_2_SEED_model (wupeng1998/Acidithiobacillus-Ameehan), a genome-scale metabolic model of Acidithiobacillus caldus: subsystems with one or two reactions
The model file names no subsystems; reactions are grouped by the subsystem or pathway that their identifiers have in BiGG, VMH, KEGG or MetaCyc, so a group may be only a fragment of its pathway.

Biosynthesis of siderophore group nonribosomal peptides
- H2O + Isochorismate => Pyruvate + 2,3-Dihydroxy-2,3-dihydrobenzoate in the cytosol_0. Isochorismate pyruvate-hydrolase (EC 3.3.2.1), encoded by fig|6666666.949559.peg.1592.

Flavone and flavonol biosynthesis
- UDP-apiose + Cosmetin <=> UDP + Apiin in the cytosol_0. UDP apiose apigenin 7 O beta D glucoside 2 O beta D apiofuranosyltransferase (EC 2.4.2.25), encoded by fig|6666666.949559.peg.2012.
- S-Adenosyl-L-methionine + Apigenin <=> S-Adenosyl-homocysteine + H+ + Acacetin in the cytosol_0. S Adenosyl L methionine 5 7 4 trihydroxyflavone 4 O methyltransferase (EC 2.1.1.75), encoded by fig|6666666.949559.peg.661.

Limonene and pinene degradation
- H2O + NAD + trans-2-Methyl-5-isopropylhexa-2,5-dienal <=> NADH + 2 H+ + trans-2-Methyl-5-isopropylhexa-2,5-dienoic acid in the cytosol_0. trans-2-Methyl-5-isopropylhexa-2,5-dienal dehydrogenase (EC 1.2.1.-), encoded by fig|6666666.949559.peg.1998.
- H2O + NAD + cis-2-Methyl-5-isopropylhexa-2,5-dienal <=> NADH + 2 H+ + cis-2-Methyl-5-isopropylhexa-2,5-dienoic acid in the cytosol_0. cis-2-Methyl-5-isopropylhexa-2,5-dienal dehydrogenase (EC 1.2.1.-), encoded by fig|6666666.949559.peg.1998.

superpathway of purines degradation in plants
- H2O + H+ + Guanosine <=> NH3 + Xanthosine in the cytosol_0. Guanosine aminohydrolase (EC 3.5.4.15), encoded by fig|6666666.949559.peg.1388.

glycerol-3-phosphate to cytochrome bo oxidase electron transfer
- Glycerol-3-phosphate + Ubiquinone-8 => Glycerone-phosphate + Ubiquinol-8 in the cytosol_0. sn glycerol 3 phosphate ubiquinone 8 oxidoreductase (EC 1.1.5.3, 1.1.99.5), encoded by fig|6666666.949559.peg.943.
- Glycerol-3-phosphate + 2-Demethylmenaquinone 8 => Glycerone-phosphate + 2-Demethylmenaquinol 8 in the cytosol_0. anaerobic glycerol 3 phosphate dehydrogenase (EC 1.1.5.3, 1.1.99.5), encoded by fig|6666666.949559.peg.943.

superpathway of (Kdo)2-lipid A biosynthesis
- D-Arabinose5-phosphate <=> D-Ribulose5-phosphate in the cytosol_0. D arabinose 5 phosphate aldose ketose isomerase (EC 5.3.1.13), encoded by fig|6666666.949559.peg.1406.

(aminomethyl)phosphonate degradation
- H2O + PPi => 2 Phosphate + H+ in the cytosol_0. diphosphate phosphohydrolase (EC 3.6.1.1), encoded by fig|6666666.949559.peg.1186.

Lipid A-core biosynthesis (E. coli K-12)
- 3 H+ + kdo2-lipid a + ADP-L-glycero-D-manno-heptose <=> ADP + heptosyl-kdo2-lipidA in the cytosol_0. heptosyltransferase I (LPS core synthesis) (EC 2.4.-.-), encoded by fig|6666666.949559.peg.540.
- ADP-L-glycero-D-manno-heptose + heptosyl-kdo2-lipidA <=> ADP + heptosyl-heptosyl-kdo2-lipidA in the cytosol_0. heptosyltransferase II (LPS core synthesis) (EC 2.-.-.-), encoded by fig|6666666.949559.peg.842.

Phosphonate and phosphinate metabolism
- CTP + Ciliatine <=> PPi + H+ + CMPciliatine in the cytosol_0. CTP:ethanolamine-phosphate cytidylyltransferase (EC 2.7.7.14), encoded by fig|6666666.949559.peg.911.

Ascorbate and aldarate metabolism
- D-Mucic acid => H2O + 5-Dehydro-4-deoxy-D-glucarate in the cytosol_0. galactarate hydro lyase 5 dehydro 4 deoxy D glucarate forming (EC 4.2.1.42), encoded by fig|6666666.949559.peg.425 or fig|6666666.949559.peg.2058.

Starch and sucrose metabolism
- ATP + Glucose-1-phosphate <=> PPi + ADPglucose in the cytosol_0. ATP alpha D glucose 1 phosphate adenylyltransferase (EC 2.7.7.27), encoded by unknown gene and fig|6666666.949559.peg.1248.
- GTP + Glucose-1-phosphate <=> PPi + GDP-glucose in the cytosol_0. GTP:alpha-D-glucose-1-phosphate guanylyltransferase (EC 2.7.7.34), encoded by fig|6666666.949559.peg.1185.

Carbon fixation pathways in prokaryotes
- (3S)-Citryl-CoA <=> Acetyl-CoA + Oxaloacetate + H+ in the cytosol_0. 3S citryl CoA oxaloacetate lyase acetyl CoA forming (EC 4.1.3.34), encoded by fig|6666666.949559.peg.178.

L-proline biosynthesis II (from arginine)
- H2O + 2 H+ + Citrulline <=> CO2 + NH3 + Ornithine in the cytosol_0. L-Citrulline N5-carbamoyldihydrolase (EC 3.5.1.20), encoded by fig|6666666.949559.peg.1442 or fig|6666666.949559.peg.1056 or fig|6666666.949559.peg.1057.

glycerol degradation I
- Glycerol [cytosol_0] <=> Glycerol [extracellular_0]. glycerol transport in/out via diffusion reversible, encoded by fig|6666666.949559.peg.945.

citrate lyase activation
- ATP + Dephospho-CoA <=> Adenine + 2'-(5''-triphosphoribosyl)-3'-dephospho-CoA in the cytosol_0. ATP 3 dephospho CoA 5 triphosphoribosyltransferase (EC 2.4.2.52, 2.7.8.25), encoded by fig|6666666.949559.peg.710.

superpathway of phospholipid biosynthesis I (bacteria)
- Glycerol-3-phosphate + strcoa => CoA + 1-octadecanoyl-sn-glycerol 3-phosphate in the cytosol_0. acyl CoA sn glycerol 3 phosphate 1 O acyltransferase (EC 2.3.1.15), encoded by fig|6666666.949559.peg.730 and fig|6666666.949559.peg.184.

Clavulanic acid biosynthesis
- L-Arginine + Glyceraldehyde3-phosphate <=> Phosphate + H+ + L-N2-(2-Carboxyethyl)arginine in the cytosol_0. rxn03762 (EC 2.5.1.66), encoded by fig|6666666.949559.peg.1396.

Ether lipid metabolism
- CMP + 2 H+ + Plasmenylethanolamine <=> CDPethanolamine + 1-Alkenyl-2-acylglycerol in the cytosol_0. rxn07261 (EC 2.7.8.1), encoded by fig|6666666.949559.peg.561.
- CDPethanolamine + 1-Alkyl-2-acylglycerol <=> CMP + 2 H+ + 1-Alkyl-2-acylglycerophosphoethanolamine in the cytosol_0. CDPethanolamine 1 alkyl 2 acylglycerol ethanolaminephosphotransferase (EC 2.7.8.1), encoded by fig|6666666.949559.peg.561.

Lipoic acid metabolism
- ATP + Lipoate <=> PPi + Lipoyl-AMP in the cytosol_0. ATP:lipoate adenylyltransferase (EC 2.7.7.63), encoded by fig|6666666.949559.peg.1547 or fig|6666666.949559.peg.1542.

succinoglycan biosynthesis
- UDP-galactose + Undecaprenylphosphate <=> UMP + alpha-D-Galactosyl-diphosphoundecaprenol in the cytosol_0. UDP galactose:undecaprenyl-phosphate galactose phosphotransferase (EC 2.7.8.6), encoded by fig|6666666.949559.peg.869.

Indole alkaloid biosynthesis
- S-Adenosyl-L-methionine + 16-Methoxy-2,3-dihydro-3-hydroxytabersonine <=> S-Adenosyl-homocysteine + H+ + Deacetoxyvindoline in the cytosol_0. S Adenosyl L methionine 16 methoxy 2 3 dihydro 3 hydroxytabersonine N methyltransferase (EC 2.1.1.99), encoded by fig|6666666.949559.peg.105.

superoxide radicals degradation
- 2 H+ + 2 O2- => O2 + H2O2 in the cytosol_0. Superoxide:superoxide oxidoreductase (EC 1.15.1.1), encoded by fig|6666666.949559.peg.1745.

superpathway of chorismate metabolism
- H2O + GTP => Formate + H+ + 7,8-Dihydroneopterin 3'-triphosphate in the cytosol_0. GTP 7,8-8,9-dihydrolase (EC 3.5.4.16), encoded by fig|6666666.949559.peg.2314.
- 1-4-Dihydroxy-2-naphthoate + Farnesylfarnesylgeraniol => 2-Demethylmenaquinol 8 + CO2 + PPi in the cytosol_0. 1,4-dihydroxy-2-naphthoate octaprenyltransferase (EC 2.5.1.74), encoded by unknown gene.

Polycyclic aromatic hydrocarbon degradation
- H2O + NAD + 1-Hydroxy-2-naphthaldehyde <=> NADH + 2 H+ + 1-Hydroxy-2-naphthoate in the cytosol_0. rxn03921 (EC 1.2.1.-), encoded by fig|6666666.949559.peg.1998.
- H2O + NAD + o-Formylbenzoic acid <=> NADH + 2 H+ + Phthalate in the cytosol_0. 2 formylbenzoate NAD plus oxidoreductase (EC 1.2.1.78), encoded by fig|6666666.949559.peg.1998.

Butanoate metabolism
- ACTN <=> (S)-Acetoin in the cytosol_0. Acetoin racemase (EC 5.1.2.4), encoded by fig|6666666.949559.peg.1081.
- ATP + CoA + Acetoacetate => PPi + AMP + H+ + Acetoacetyl-CoA in the cytosol_0. Acetoacetate:CoA ligase (AMP-forming) (EC 6.2.1.16), encoded by (fig|6666666.949559.peg.416 or fig|6666666.949559.peg.553) and unknown gene.

rubber biosynthesis
- Isopentenyldiphosphate + Farnesyldiphosphate => PPi + H+ + trans,trans,cis-Geranylgeranyl diphosphate in the cytosol_0. Farnesyl diphosphate Isopentenyl diphosphate farnesyl cistransferase (EC 2.5.1.-), encoded by fig|6666666.949559.peg.2177.

sophoraflavanone G biosynthesis
- DMAPP + Leachianone G <=> PPi + H+ + Sophoraflavanone G in the cytosol_0. dimethylallyl-diphosphate:leachianone-G 2''-dimethylallyltransferase (EC 2.5.1.71), encoded by fig|6666666.949559.peg.2288.

Phenylalanine metabolism
- L-Phenylalanine + H+ => CO2 + Phenethylamine in the cytosol_0. L phenylalanine carboxy lyase phenylethylamine forming (EC 4.1.1.28, 4.1.1.53), encoded by fig|6666666.949559.peg.2137.
- 2-Oxoglutarate + L-Phenylalanine <=> L-Glutamate + Phenylpyruvate in the cytosol_0. L-Phenylalanine:2-oxoglutarate aminotransferase (EC 2.6.1.1, 2.6.1.5, 2.6.1.57), encoded by fig|6666666.949559.peg.1393 and fig|6666666.949559.peg.1922.

glycerol degradation V
- Phosphoenolpyruvate + Glycerone <=> Pyruvate + Glycerone-phosphate in the cytosol_0. Phosphoenolpyruvate:glycerone phosphotransferase (EC 2.7.1.121), encoded by fig|6666666.949559.peg.947 or fig|6666666.949559.peg.946.

Fatty Acid Degradation
- NAD + 1-Alcohol <=> NADH + H+ + RCHO in the cytosol_0. primary_alcohol:NAD+ oxidoreductase (EC 1.1.1.1, 1.1.1.71), encoded by fig|6666666.949559.peg.2482.

heterolactic fermentation
- NAD + 6-Phospho-D-gluconate <=> NADH + CO2 + D-Ribulose5-phosphate in the cytosol_0. rxn11040 (EC 1.1.1.343, 1.1.1.44), encoded by fig|6666666.949559.peg.1874.

superpathway of phospholipid biosynthesis II (plants)
- CTP + N-Methylethanolamine phosphate <=> PPi + CDP-N-methylethanolamine in the cytosol_0. CTP:N-methylethanolamine-phosphate cytidylyltransferase (EC 2.7.7.57), encoded by fig|6666666.949559.peg.358.

ATP biosynthesis
- ADP [cytosol_0] + Phosphate [cytosol_0] + 4 H+ [extracellular_0] <=> H2O [cytosol_0] + ATP [cytosol_0] + 3 H+ [cytosol_0]. F1 ATPase (EC 3.6.3.14, 7.1.2.2), encoded by unknown gene and fig|6666666.949559.peg.982 and (fig|6666666.949559.peg.1958 or fig|6666666.949559.peg.985) and fig|6666666.949559.peg.981 and fig|6666666.949559.peg.984 and unknown gene and fig|6666666.949559.peg.983 and unknown genes.

adenosylcobalamin biosynthesis II (aerobic)
- S-Adenosyl-L-methionine + UroporphyrinogenIII <=> S-Adenosyl-homocysteine + H+ + Precorrin 1 in the cytosol_0. S-adenosyl-L-methionine:uroporphyrinogen-III C-methyltransferase (EC 2.1.1.107), encoded by fig|6666666.949559.peg.1635.
- S-Adenosyl-L-methionine + Precorrin 1 <=> S-Adenosyl-homocysteine + Precorrin 2 in the cytosol_0. S-adenosyl-L-methionine:precorrin-1 C-methyltransferase (EC 2.1.1.107), encoded by fig|6666666.949559.peg.1635.

D-Alanine metabolism
- L-Alanine <=> D-Alanine in the cytosol_0. alanine racemase (EC 5.1.1.1), encoded by fig|6666666.949559.peg.1356.
- ATP + 2 D-Alanine => Ala-Ala + H+ + Phosphate + ADP in the cytosol_0. D-AlanineD-Alanine ligase (ADP-forming) (EC 6.3.2.4), encoded by unknown gene.

Caprolactam degradation
- H2O + O2 + Cyclohexanamine <=> NH3 + H2O2 + Cyclohexanone in the cytosol_0. Cyclohexylamine:oxygen oxidoreductase (deaminating) (EC 1.4.3.12), encoded by fig|6666666.949559.peg.2431.

aerobic respiration I (cytochrome c)
- NADH + H+ + Ubiquinone-8 => NAD + Ubiquinol-8 in the cytosol_0. dihydronicotinamide adenine dinucleotide coenzyme Q reductase (EC 1.6.5.2, 1.6.5.3, 1.6.5.9), encoded by (fig|6666666.949559.peg.1531 or fig|6666666.949559.peg.2157) or (fig|6666666.949559.peg.125 or fig|6666666.949559.peg.1854).

Sphingolipid metabolism
- UDP-glucose + Ceramide <=> UDP + Glucocerebroside in the cytosol_0. UDPglucose:N-acylsphingosine D-glucosyltransferase (EC 2.4.1.80), encoded by fig|6666666.949559.peg.1785.

Cyanoamino acid metabolism
- (Z)-Phenylacetaldehyde oxime <=> H2O + Benzyl cyanide in the cytosol_0. (Z)-phenylacetaldehyde-oxime hydro-lyase (EC 4.99.1.7), encoded by fig|6666666.949559.peg.1356.

ophiobolin F biosynthesis
- Isopentenyldiphosphate + Geranylgeranyl diphosphate => PPi + H+ + pendp in the cytosol_0. geranylgeranyl diphosphate isopentenyl diphosphate transtransferase (EC 2.5.1.81), encoded by fig|6666666.949559.peg.1681 or fig|6666666.949559.peg.2316.

Metabolism of xenobiotics by cytochrome P450
- NADH + H+ + Chloral hydrate <=> H2O + NAD + Trichloroethanol in the cytosol_0. Trichloroethanol:NAD+ oxidoreductase (EC 1.1.1.1), encoded by fig|6666666.949559.peg.2482.

Glycosphingolipid biosynthesis - ganglio series
- CMP-N-acetylneuraminate + GM3 <=> CMP + H+ + GD3 in the cytosol_0. CMP N acetylneuraminate alpha N acetylneuraminyl 2 3 beta D galactoside alpha 2 8 N acetylneuraminyltransferase (EC 2.4.99.8), encoded by fig|6666666.949559.peg.2316.

Zeatin biosynthesis
- ATP + DMAPP <=> PPi + H+ + Isopentenyl-ATP in the cytosol_0. 2-Isopentenyl-diphosphate:ATP delta2-isopentenyltransferase (EC 2.5.1.-, 2.5.1.112), encoded by fig|6666666.949559.peg.464.
- ADP + DMAPP <=> PPi + H+ + Isopentenyl-ADP in the cytosol_0. 2-Isopentenyl-diphosphate:ADP delta2-isopentenyltransferase (EC 2.5.1.-, 2.5.1.112), encoded by fig|6666666.949559.peg.464.

long-chain fatty acid activation
- ATP + CoA + ocdca => PPi + AMP + H+ + strcoa in the cytosol_0. acyl coenzyme A ligase (EC 6.2.1.3), encoded by fig|6666666.949559.peg.553 or fig|6666666.949559.peg.416.
- ATP + CoA + Myristic acid => PPi + AMP + H+ + Myristoyl-CoA in the cytosol_0. acyl coenzyme A ligase (EC 6.2.1.3), encoded by fig|6666666.949559.peg.553 or fig|6666666.949559.peg.416.

L-lysine biosynthesis V
- NADPH + H+ + N2-Acetyl-L-aminoadipyl-delta-phosphate => NADP + Phosphate + N2-Acetyl-L-aminoadipate semialdehyde in the cytosol_0. rxn04658 (EC 1.2.1.-), encoded by fig|6666666.949559.peg.1998.

Sesquiterpenoid and triterpenoid biosynthesis
- Farnesyldiphosphate <=> PPi + H+ + alpha-Farnesene in the cytosol_0. 2E 6E farnesyl diphosphate lyase 3E 6E alpha farnesene forming (EC 4.2.3.46), encoded by fig|6666666.949559.peg.2313.

Atrazine degradation
- H2O + Biuret <=> NH3 + Allophanate in the cytosol_0. biuret amidohydrolase (EC 3.5.1.84), encoded by fig|6666666.949559.peg.966 or fig|6666666.949559.peg.1436.

superpathway of cytosolic glycolysis (plants), pyruvate dehydrogenase and TCA cycle
- NAD + CoA + 2-Oxoglutarate <=> NADH + CO2 + Succinyl-CoA in the cytosol_0. 2 Oxoglutarate dehydrogenase complex (EC 1.2.1.M9, 1.2.4.2, 1.8.1.4), encoded by fig|6666666.949559.peg.501.

Drug metabolism - other enzymes
- PRPP + 5-FU <=> PPi + 5-Fluorouridine monophosphate in the cytosol_0. 5 fluorouridine monophosphate diphosphate phospho alpha D ribosyl transferase (EC 2.4.2.10), encoded by fig|6666666.949559.peg.2007.
- H2O + H+ + 5'-Deoxy-5-fluorocytidine <=> NH3 + Doxifluridine in the cytosol_0. 5'-deoxy-5-fluorocytidine aminohydrolase (EC 3.5.4.5), encoded by fig|6666666.949559.peg.2305.

trehalose biosynthesis I
- UDP-glucose + D-glucose-6-phosphate <=> UDP + Trehalose 6-phosphate in the cytosol_0. UDPglucose:D-glucose-6-phosphate 1-alpha-D-glucosyltransferase (EC 2.4.1.15), encoded by fig|6666666.949559.peg.2572 or fig|6666666.949559.peg.2356 or fig|6666666.949559.peg.2357 or fig|6666666.949559.peg.2564 or fig|6666666.949559.peg.2563 or fig|6666666.949559.peg.2573.

arsenic detoxification (mammals)
- Arsenite [cytosol_0] <=> Arsenite [extracellular_0]. arsenite transporter via uniport, encoded by fig|6666666.949559.peg.245.

Aminobenzoate degradation
- H2O + 4-Nitrophenyl phosphate => Phosphate + PNP in the cytosol_0. 4-Nitrophenyl phosphate phosphohydrolase (EC 3.1.3.1, 3.1.3.2, 3.1.3.41), encoded by fig|6666666.949559.peg.1699.
- H+ + 4-Hydroxybenzoate <=> CO2 + Phenol in the cytosol_0. 4 hydroxybenzoate carboxy lyase phenol forming (EC 4.1.1.61), encoded by fig|6666666.949559.peg.1815.

superpathway of histidine, purine, and pyrimidine biosynthesis
- S-Dihydroorotate + Ubiquinone-8 => Orotate + Ubiquinol-8 in the cytosol_0. S dihydroorotate quinone oxidoreductase (EC 1.3.3.1, 1.3.5.2), encoded by fig|6666666.949559.peg.122.

sedoheptulose bisphosphate bypass
- ATP + Sedoheptulose7-phosphate <=> ADP + H+ + Sedoheptulose 1,7-bisphosphate in the cytosol_0. ATP:Sedoheptulose 7-phosphate 1-phosphotransferase (EC 2.7.1.11), encoded by fig|6666666.949559.peg.104.

L-cysteine degradation III
- HCN + Mercaptopyruvate <=> Pyruvate + H+ + Thiocyanate in the cytosol_0. 3-mercaptopyruvate:cyanide sulfurtransferase (EC 2.8.1.2), encoded by fig|6666666.949559.peg.515.

superpathway of purine nucleotides de novo biosynthesis II
- ATP + Formate + GAR => ADP + Phosphate + H+ + N-Formyl-GAR in the cytosol_0. glycinamide ribonucleotide transformylase (EC 2.1.2.-), encoded by fig|6666666.949559.peg.1875.

pentose phosphate pathway (oxidative branch) I
- NADP + D-glucose-6-phosphate <=> NADPH + H+ + 6-phospho-D-glucono-1-5-lactone in the cytosol_0. D glucose 6 phosphate NADP plus 1 oxidoreductase (EC 1.1.1.363, 1.1.1.49), encoded by fig|6666666.949559.peg.1873.

2'-deoxymugineic acid phytosiderophore biosynthesis
- 3 S-Adenosyl-L-methionine <=> 4 H+ + 3 5-Methylthioadenosine + Nicotianamine in the cytosol_0. S adenosyl L methionine S adenosyl L methionine 3 amino 3 carboxypropyltransferase (EC 2.5.1.43), encoded by fig|6666666.949559.peg.1372.

L-isoleucine degradation I
- NAD + CoA + 3MOP => 2-Methylbutyryl-CoA + CO2 + NADH in the cytosol_0. S 3 methyl 2 oxopentanoate NAD plus 2 oxidoreductase CoA methylbutanoylating (EC 1.2.1.-, 1.2.1.25), encoded by unknown gene.

L-leucine degradation I
- 4MOP + NAD + CoA => CO2 + NADH + Isovaleryl-CoA in the cytosol_0. 4 methyl 2 oxopentanoate NAD plus oxidoreductase CoA mehtylpropanoylating (EC 1.2.1.25), encoded by unknown gene.